One subsystem of R_gnavus (DriesClose/Validation-PaRMMoSaHN), a genome-scale metabolic model of an organism or community that the file does not name: 3 reactions and 2 genes.

- L-Glutamine + D-fructose-6-phosphate <=> L-Glutamate + D-Glucosamine phosphate in the cytosol. L-glutamine:D-fructose-6-phosphate isomerase (deaminating) (EC 2.6.1.16, 5.3.1.19), encoded by BPNJPA_10070.
- L-Glutamine + 6-O-phosphonato-beta-D-fructofuranose <=> L-Glutamate + D-Glucosamine phosphate in the cytosol. L-glutamine:D-fructose-6-phosphate isomerase (deaminating) (EC 2.6.1.16, 5.3.1.19), encoded by BPNJPA_10070.
- D-Glucosamine1-phosphate <=> D-Glucosamine phosphate in the cytosol. D-Glucosamine 1-phosphate 1,6-phosphomutase (EC 5.4.2.10), encoded by BPNJPA_01295.

Genes: BPNJPA_10070, BPNJPA_01295

Subsystem: CMP-legionaminate biosynthesis I